Pentose and glucuronate interconversions in Mycoplasma hyopneumoniae (strain 168)
Subsystem of Path2Models BMID000000142111, a genome-scale metabolic model of Mycoplasma hyopneumoniae (strain 168). It holds 3 reactions and 4 genes.
The model assigns no subsystems; reactions are grouped by the KEGG pathway of their KEGG reaction, so a group may be only a fragment of its pathway. Arrows are two-way because the pipeline did not curate directions.

1. D-Ribulose-5-phosphate 3-epimerase (MNXR4653_i), EC 5.1.3.1
   D-xylulose 5-phosphate(2-) <=> D-ribulose 5-phosphate(2-)  (intracellular)
   Genes: MHP168_152 or MHP168_569

2. 3-dehydro-L-gulonate-6-phosphate carboxy-lyase (MNXR3177_i), EC 4.1.1.85
   H(+) + 3-dehydro-L-gulonate 6-phosphate <=> L-xylulose 5-phosphate(2-) + CO(2)  (intracellular)
   Genes: MHP168_450

3. L-ribulose-5-phosphate 3-epimerase (MNXR5347_i), EC 5.-.-.-, 5.1.3.1, 5.1.3.22
   L-xylulose 5-phosphate(2-) <=> L-ribulose 5-phosphate(2-)  (intracellular)
   Genes: MHP168_449